One subsystem of AGORA2 Campylobacter coli JV20, a genome-scale metabolic model of Campylobacter coli JV20, version 2.01: 22 reactions and 17 genes.

reaction | equation | compartment | EC | gene rule | PMID
glucosamine-1-phosphate N-acetyltransferase | Acetyl-CoA + D-Glucosamine 1-phosphate => N-Acetyl-D-glucosamine 1-phosphate + CoA + H+ | cytosol | 2.3.1.157 | 864566.3.peg.528 | -
glutamine synthetase (uaaAgld) | ATP + Ammonium + Undecaprenyl-diphospho-N-acetylmuramoyl-(N-acetylglucosamine)-L-alanyl-D-glutamyl-L-lysyl-D-alanyl-D-alanine => ADP + H+ + phosphate + Undecaprenyl-diphospho-N-acetylmuramoyl-(N-acetylglucosamine)-L-alanyl-D-glutaminyl-L-lysyl-D-alanyl-D-alanine | cytosol | 6.3.1.2 | 864566.3.peg.1593 | -
Hexadecanoyl(palmitoyl)-glycerol-3-phosphate O-acyltransferase | Glycerol 3-phosphate + fa6coa,Iso-C16:0 CoA Isohexadecanoyl-CoA <=> 1-hexadecanoyl-sn-glycerol 3-phosphate + CoA | cytosol | - | 864566.3.peg.1259 and 864566.3.peg.1287 | -
phosphoglucosamine mutase | D-Glucosamine 1-phosphate <=> D-Glucosamine 6-phosphate | cytosol | 5.4.2.10 | 864566.3.peg.1289 or 864566.3.peg.1648 | -
Stearoyl-glycerol-3-phosphate O-acyltransferase | Glycerol 3-phosphate + Stearoyl-CoA (n-C18:0CoA) => 1-octadecanoyl-sn-glycerol 3-phosphate + CoA | cytosol | - | 864566.3.peg.1259 and 864566.3.peg.1287 | -
Tetradecanoyl-CoA(myristoyl)-glycerol-3-phosphate O-acyltransferase | Glycerol 3-phosphate + Tetradecanoyl-CoA (n-C14:0CoA) <=> 1-tetradecanoyl-sn-glycerol 3-phosphate + CoA | cytosol | - | 864566.3.peg.1259 and 864566.3.peg.1287 | -
DTDP-4-Dehydrorhamnose 3, 5-Epimerase | dTDP-4-dehydro-6-deoxy-alpha-D-glucose(2-) => dTDP-4-dehydro-6-deoxy-L-mannose(2-) | cytosol | 5.1.3.13 | 864566.3.peg.1111 | -
UDP-N-acetylenolpyruvoylglucosamine reductase | H+ + NADPH + UDP-N-acetyl-3-O-(1-carboxyvinyl)-D-glucosamine => NADP+ + UDP-N-acetylmuramate | cytosol | 1.1.1.158 | 864566.3.peg.996 | -
UDP-N-acetylmuramoyl-L-alanine synthetase | L-alanine + ATP + UDP-N-acetylmuramate => ADP + H+ + phosphate + UDP-N-acetylmuramoyl-L-alanine | cytosol | 6.3.2.8 | 864566.3.peg.288 | -
UDP-N-acetylmuramoyl-L-alanyl-D-glutamate synthetase | ATP + D-Glutamate + UDP-N-acetylmuramoyl-L-alanine => ADP + H+ + phosphate + UDP-N-acetylmuramoyl-L-alanyl-D-glutamate | cytosol | 6.3.2.9 | 864566.3.peg.1361 | -
UDP-N-acetylmuramoyl-L-alanyl-D-glutamyl-meso-2,6-diaminopimelate synthetase | meso-2,6-Diaminoheptanedioate + ATP + UDP-N-acetylmuramoyl-L-alanyl-D-glutamate => ADP + H+ + phosphate + UDP-N-acetylmuramoyl-L-alanyl-D-gamma-glutamyl-meso-2,6-diaminopimelate | cytosol | 6.3.2.13 | 864566.3.peg.826 | -
UDP-N-acetylmuramoyl-L-alanyl-D-glutamyl-meso-2,6-diaminopimeloyl-D-alanyl-D-alanine synthetase | D-Alanyl-D-alanine + ATP + UDP-N-acetylmuramoyl-L-alanyl-D-gamma-glutamyl-meso-2,6-diaminopimelate => ADP + H+ + phosphate + UDP-N-acetylmuramoyl-L-alanyl-D-glutamyl-meso-2,6-diaminopimeloyl-D-alanyl-D-alanine | cytosol | 6.3.2.15 | 864566.3.peg.556 | -
phospho-N-acetylmuramoyl-pentapeptide-transferase (meso-2,6-diaminopimelate) | Undecaprenyl phosphate + UDP-N-acetylmuramoyl-L-alanyl-D-glutamyl-meso-2,6-diaminopimeloyl-D-alanyl-D-alanine => Undecaprenyl-diphospho-N-acetylmuramoyl-L-alanyl-D-glutamyl-meso-2,6-diaminopimeloyl-D-alanyl-D-alanine + UMP | cytosol | 2.7.8.13 | 864566.3.peg.1362 | -
UDP-N-acetylglucosamine-N-acetylmuramyl-(pentapeptide)pyrophosphoryl-undecaprenol N-acetylglucosamine transferase | UDP-N-acetyl-alpha-D-glucosamine(2-) + Undecaprenyl-diphospho-N-acetylmuramoyl-L-alanyl-D-glutamyl-meso-2,6-diaminopimeloyl-D-alanyl-D-alanine => H+ + Undecaprenyl-diphospho-N-acetylmuramoyl-(N-acetylglucosamine)-L-ala-D-glu-meso-2,6-diaminopimeloyl-D-ala-D-ala + UDP | cytosol | 2.4.1.227 | 864566.3.peg.310 | -
glutamine synthetase (uaagmda) | ATP + Ammonium + Undecaprenyl-diphospho-N-acetylmuramoyl-(N-acetylglucosamine)-L-ala-D-glu-meso-2,6-diaminopimeloyl-D-ala-D-ala => ADP + H+ + phosphate + Undecaprenyl-diphospho-N-acetylmuramoyl-(N-acetylglucosamine)-L-alanyl-D-glutaminyl-meso-2,6-diaminopimeloyl-D-alanyl-D-alanine | cytosol | 6.3.1.2 | 864566.3.peg.1593 | -
Peptidoglycan subunit synthesis | Peptidoglycan polymer (n-1 subunits) + H+ + Undecaprenyl-diphospho-N-acetylmuramoyl-(N-acetylglucosamine)-L-ala-D-glu-meso-2,6-diaminopimeloyl-D-ala-D-ala => Peptidoglycan polymer (n subunits) + CO2 + Undecaprenyl diphosphate | cytosol | - | 864566.3.peg.1436 | -
undecaprenyl-diphosphatase | H2O + Undecaprenyl diphosphate => H+ + phosphate + Undecaprenyl phosphate | cytosol | 3.6.1.27 | 864566.3.peg.1136 | -
phospho-N-acetylmuramoyl-pentapeptide-transferase (gamma-glutamate) | UDP-N-acetylmuramoyl-L-alanyl-gamma-D-glutamyl-L-lysyl-D-alanyl-D-alanine + Undecaprenyl phosphate => Undecaprenyl-diphospho-N-acetylmuramoyl-L-alanyl-gamma-D-glutamyl-L-lysyl-D-alanyl-D-alanine + UMP | cytosol | 2.7.8.13 | 864566.3.peg.1362 | -
UDP-N-acetylglucosamine-N-acetylmuramyl-(pentapeptide)pyrophosphoryl-undecaprenol N-acetylglucosamine transferase | Undecaprenyl-diphospho-N-acetylmuramoyl-L-alanyl-gamma-D-glutamyl-L-lysyl-D-alanyl-D-alanine + UDP-N-acetyl-alpha-D-glucosamine(2-) => H+ + Undecaprenyl-diphospho-N-acetylmuramoyl-(N-acetylglucosamine)-L-alanyl-gamma-D-glutamyl-L-lysyl-D-alanyl-D-alanine + UDP | cytosol | 2.4.1.227 | 864566.3.peg.310 | -
glutamine synthetase (uaaGgla) | ATP + Ammonium + Undecaprenyl-diphospho-N-acetylmuramoyl-(N-acetylglucosamine)-L-alanyl-gamma-D-glutamyl-L-lysyl-D-alanyl-D-alanine => ADP + H+ + phosphate + Undecaprenyl-diphospho-N-acetylmuramoyl-(N-acetylglucosamine)-L-alanyl-D-isoglutaminyl-L-lysyl-D-alanyl-D-alanine | cytosol | 6.3.1.2 | 864566.3.peg.1593 | -
Undecaprenyl diphosphate synthase | Farnesyl diphosphate + 8 Isopentenyl diphosphate => 8 Diphosphate + Undecaprenyl diphosphate | cytosol | 2.5.1.31 | - | -
URFGTT | 2-Octaprenyl-6-methoxy-1,4-benzoquinone + S-Adenosyl-L-methionine => 2-Octaprenyl-3-methyl-6-methoxy-1,4-benzoquinone + S-Adenosyl-L-homocysteine + H+ | cytosol | 2.1.1.- | 864566.3.peg.1252 | -

Subsystem: Cell wall biosynthesis